GCA_000026225.1 (dienerlab/2026_strain_course): quinate degradation II
Organism: an organism or community that the file does not name
5 reactions and 3 genes.

- NAD + Quinate ⇌ H+ + NADH + 5-Dehydroquinate in the cytosol. L-quinate:NAD+ 3-oxidoreductase (EC 1.1.1.282), encoded by CU928158_2_87.
- 5-Dehydroquinate → H2O + 3-Dehydroshikimate in the cytosol. 3-Dehydroquinate hydro-lyase (EC 4.2.1.10), encoded by CU928158_2_85.
- NADP + Shikimate ⇌ H+ + NADPH + 3-Dehydroshikimate in the cytosol. Shikimate:NADP+ 3-oxidoreductase (EC 1.1.1.25), encoded by CU928158_2_3097 or CU928158_2_87.
- NAD + Shikimate ⇌ H+ + NADH + 3-Dehydroshikimate in the cytosol. shikimate:NAD+ 3-oxidoreductase (EC 1.1.1.282), encoded by CU928158_2_87.
- NADP + Quinate ⇌ H+ + NADPH + 5-Dehydroquinate in the cytosol. L-quinate:NADP+ 3-oxidoreductase (EC 1.1.1.282), encoded by CU928158_2_87.

Genes: CU928158_2_87, CU928158_2_3097, CU928158_2_85